One subsystem of AA7 (Toepfer-Lab/C7-maize-syncom), a genome-scale metabolic model of an organism or community that the file does not name: 3 reactions and 8 genes.
The model file names no subsystems; reactions are grouped by the subsystem or pathway that their identifiers have in BiGG, VMH, KEGG or MetaCyc, so a group may be only a fragment of its pathway.

1. L-Tryptophan decarboxy-lyase, EC 4.1.1.28
   H+ + L-Tryptophan → CO2 + Tryptamine cytosol  (cytosol)
   Genes: WP_079227606.1

2. Tryptamine:oxygen oxidoreductase(deaminating)(flavin-containing), EC 1.4.3.21, 1.4.3.22, 1.4.3.4, 1.4.3.5, 1.4.3.6, 1.5.3.17
   H2O + O2 + Tryptamine cytosol → Hydrogen peroxide + Indole 3 acetaldehyde + Ammonium  (cytosol)
   Genes: WP_079228552.1 or WP_079229980.1

3. Aldehyde dehydrogenase (indole-3-acetaldehyde, NAD), EC 1.2.1.3
   H2O + Indole 3 acetaldehyde + NAD+ → 2 H+ + Indole 3 acetate + NADH  (cytosol)
   Genes: WP_027918585.1 or WP_079226394.1 or WP_079228626.1 or WP_079229766.1 or WP_237772751.1

Genes: WP_027918585.1, WP_079226394.1, WP_079228626.1, WP_079229766.1, WP_237772751.1, WP_079227606.1, WP_079228552.1, WP_079229980.1

Subsystem: Tryptophan metabolism